Glycolysis / Gluconeogenesis in an organism or community that the file does not name
Subsystem of Eubacterium rectale ERR1022318 (petemeng/metagenomics-best-practices), a genome-scale metabolic model of an organism or community that the file does not name. It holds 23 reactions and 30 genes.
The model file names no subsystems; reactions are grouped by the subsystem or pathway that their identifiers have in BiGG, VMH, KEGG or MetaCyc, so a group may be only a fragment of its pathway.

reaction | equation | compartment | EC | gene rule | PMID
6PHBG: 6-phospho-beta-glucosidase | H2O + Salicin 6-phosphate -> 2-(Hydroxymethyl)phenol + D-Glucose 6-phosphate | cytosol | 3.2.1.86 | ERR1022318.contigs.RAST.CDS.1746 | -
PGI: Glucose-6-Phosphate Isomerase | D-Glucose 6-phosphate <-> D-Fructose 6-phosphate | cytosol | 5.3.1.9 | ERR1022318.contigs.RAST.CDS.1333 | -
G6PI3: beta-D-Glucose 6-phosphate ketol-isomerase | beta-D-glucose 6-phosphate <-> D-Fructose 6-phosphate | cytosol | 5.3.1.9 | ERR1022318.contigs.RAST.CDS.1333 | -
PFK: Phosphofructokinase | ATP + D-Fructose 6-phosphate -> ADP + D-Fructose 1,6-bisphosphate + H+ | cytosol | 2.7.1.11 | ERR1022318.contigs.RAST.CDS.2702 or ERR1022318.contigs.RAST.CDS.625 or ERR1022318.contigs.RAST.CDS.2671 | -
FBA: Fructose-Bisphosphate Aldolase | D-Fructose 1,6-bisphosphate <-> Dihydroxyacetone phosphate + Glyceraldehyde 3-phosphate | cytosol | 4.1.2.13 | ERR1022318.contigs.RAST.CDS.2220 | -
TPI: Triose-Phosphate Isomerase | Dihydroxyacetone phosphate <-> Glyceraldehyde 3-phosphate | cytosol | 5.3.1.1 | ERR1022318.contigs.RAST.CDS.373 | -
GAPD: Glyceraldehyde-3-Phosphate Dehydrogenase | Glyceraldehyde 3-phosphate + NAD+ + phosphate <-> 3-Phospho-D-glyceroyl phosphate + H+ + NADH | cytosol | 1.2.1.12, 1.2.1.59 | ERR1022318.contigs.RAST.CDS.376 | -
ACYP: Acylphosphatase | 3-Phospho-D-glyceroyl phosphate + H2O -> 3-Phospho-D-glycerate + H+ + phosphate | cytosol | 3.6.1.7 | ERR1022318.contigs.RAST.CDS.1305 | -
PGK: Phosphoglycerate Kinase | 3-Phospho-D-glycerate + ATP <-> 3-Phospho-D-glyceroyl phosphate + ADP | cytosol | 2.7.2.3 | ERR1022318.contigs.RAST.CDS.374 | -
PGM: Phosphoglycerate Mutase | D-Glycerate 2-phosphate <-> 3-Phospho-D-glycerate | cytosol | 5.4.2.1, 5.4.2.11, 5.4.2.12 | ERR1022318.contigs.RAST.CDS.372 | -
FBP: Fructose-Bisphosphatase | D-Fructose 1,6-bisphosphate + H2O -> D-Fructose 6-phosphate + phosphate | cytosol | 3.1.3.11 | ERR1022318.contigs.RAST.CDS.2423 or ERR1022318.contigs.RAST.CDS.1620 | -
AB6PGH2: Arbutin 6-phosphate glucohydrolase | Arbutin 6-phosphate + H2O -> beta-D-glucose 6-phosphate + Hydroquinone | cytosol | 3.2.1.86 | ERR1022318.contigs.RAST.CDS.1746 | -
PGMT2: phosphoglucomutase | beta D-Glucose 1-phosphate <-> beta-D-glucose 6-phosphate | cytosol | 5.4.2.2 | ERR1022482.contigs.RAST.CDS.219 | -
ENO: Enolase | D-Glycerate 2-phosphate <-> H2O + Phosphoenolpyruvate | cytosol | 4.2.1.11 | ERR1022318.contigs.RAST.CDS.2477 | -
PYK: Pyruvate Kinase | ADP + H+ + Phosphoenolpyruvate -> ATP + Pyruvate | cytosol | 2.7.1.40 | ERR1022318.contigs.RAST.CDS.1138 | -
LDH_L: L-Lactate Dehydrogenase | L-lactate + NAD+ <-> H+ + NADH + Pyruvate | cytosol | 1.1.1.27 | ERR1022318.contigs.RAST.CDS.2663 or ERR1022318.contigs.RAST.CDS.224 | -
GALM1r: aldose 1-epimerase (glucose), reversible | beta D-glucose <-> D-glucose | cytosol | 5.1.3.3 | ERR1022318.contigs.RAST.CDS.324 | -
HEX1: Hexokinase (D-Glucose:ATP) | ATP + D-glucose -> ADP + D-Glucose 6-phosphate + H+ | cytosol | 2.7.1.1, 2.7.1.2 | ERR1022318.contigs.RAST.CDS.1502 | -
GLCS1: glycogen synthase (ADPGlc) | ADP alpha-D-glucoside(2-) -> ADP + Glycogen + H+ | cytosol | 2.4.1.21 | ERR1022318.contigs.RAST.CDS.416 or ERR1022318.contigs.RAST.CDS.2956 | -
GLCP: glycogen phosphorylase | Glycogen + phosphate -> D-Glucose 1-phosphate | cytosol | - | ERR1022318.contigs.RAST.CDS.2589 or ERR1022318.contigs.RAST.CDS.2698 | -
GLGC: glucose-1-phosphate adenylyltransferase | ATP + D-Glucose 1-phosphate + H+ -> ADP alpha-D-glucoside(2-) + Diphosphate | cytosol | 2.7.7.27 | (ERR1022318.contigs.RAST.CDS.2031 or ERR1022318.contigs.RAST.CDS.1712 or ERR1022318.contigs.RAST.CDS.2030) and (ERR1022318.contigs.RAST.CDS.2032 or ERR1022318.contigs.RAST.CDS.1713) | -
HEXb: ATPD-glucose 6-phosphotransferase | ATP + beta D-glucose -> ADP + beta-D-glucose 6-phosphate + H+ | cytosol | 2.7.1.1 | ERR1022318.contigs.RAST.CDS.1502 | -
r0392: D-Glyceraldehyde:NAD+ Oxidoreductase Ec:1.2.1.3 | D-Glyceraldehyde + H2O + NAD+ <-> D-glycerate + 2 H+ + NADH | cytosol | 1.2.1.3 | ERR1203958.contigs.RAST.CDS.2670 | -